Pathway: Biosynthesis of cofactors - Yersinia mollaretii (part 2 of 2)
KEGG pathway ymo01240
Organism: Yersinia mollaretii (Prokaryotes > Bacteria > Enterobacteria > Yersinia)
Genes are placed on KEGG's reference pathway by orthology. The organism may not use every step.

## De novo pyrimidine biosynthesis, glutamine (+ PRPP) => UMP (module M00051, complete in this genome)
5) Orotate + 5-Phospho-alpha-D-ribose 1-diphosphate => Orotidine 5'-phosphate. Orotidine 5'-phosphate + Diphosphate <=> Orotate + 5-Phospho-alpha-D-ribose 1-diphosphate (R01870, EC 2.4.2.10). Catalysed by orotate phosphoribosyltransferase: pyrE (HRD69_06140).
6) Orotidine 5'-phosphate => UMP. Orotidine 5'-phosphate <=> UMP + CO2 (R00965, EC 4.1.1.23). Catalysed by orotidine-5'-phosphate decarboxylase: pyrF (HRD69_15320).

## Pyrimidine ribonucleotide biosynthesis, UMP => UDP/UTP,CDP/CTP (module M00052, complete in this genome)
1) UMP <=> UDP. ATP + UMP <=> ADP + UDP (R00158, EC 2.7.4.22). Catalysed by uridylate kinase: pyrH (HRD69_00395).
2) UDP <=> UTP. ATP + UDP <=> ADP + UTP (R00156, EC 2.7.4.6). Catalysed by nucleoside-diphosphate kinase: ndk (HRD69_19910).
3) UTP => CTP. ATP + UTP + Ammonia <=> ADP + Orthophosphate + CTP (R00571, EC 6.3.4.2). Catalysed by CTP synthase: pyrG (HRD69_09495). Alternatively: ATP + UTP + L-Glutamine + H2O <=> ADP + Orthophosphate + CTP + L-Glutamate (R00573, EC 6.3.4.2). Catalysed by CTP synthase: pyrG.
4) CTP <=> CDP. ATP + CDP <=> ADP + CTP (R00570, EC 2.7.4.6). Catalysed by nucleoside-diphosphate kinase: ndk.

## NAD biosynthesis, aspartate => quinolinate => NAD (module M00115, complete in this genome)
1) L-Aspartate => Iminoaspartate. L-Aspartate + Oxygen <=> Iminoaspartate + Hydrogen peroxide (R00481, EC 1.4.3.16). Catalysed by L-aspartate oxidase: nadB (HRD69_20200).
2) Iminoaspartate => Quinolinate. Quinolinate + 2 H2O + Orthophosphate <=> Iminoaspartate + Glycerone phosphate (R04292, EC 2.5.1.72). Catalysed by quinolinate synthase: nadA (HRD69_11695).
3) Quinolinate => Nicotinate D-ribonucleotide. Nicotinate D-ribonucleotide + Diphosphate + CO2 <=> Quinolinate + 5-Phospho-alpha-D-ribose 1-diphosphate (R03348, EC 2.4.2.19). Catalysed by nicotinate-nucleotide pyrophosphorylase (carboxylating): nadC (HRD69_09185).
4) Nicotinate D-ribonucleotide => Deamino-NAD+. ATP + Nicotinate D-ribonucleotide <=> Diphosphate + Deamino-NAD+ (R03005, EC 2.7.7.18). Catalysed by nicotinate-nucleotide adenylyltransferase: nadD (HRD69_11280).
5) Deamino-NAD+ => NAD+. ATP + Deamino-NAD+ + L-Glutamine + H2O <=> AMP + Diphosphate + NAD+ + L-Glutamate (R00257, EC 6.3.5.1). Catalysed by NAD+ synthase (glutamine-hydrolysing): HRD69_20065.

## Pantothenate biosynthesis, valine/L-aspartate => pantothenate (module M00119, complete in this genome)
1) L-Valine <=> 3-Methyl-2-oxobutanoic acid. L-Valine + 2-Oxoglutarate <=> 3-Methyl-2-oxobutanoic acid + L-Glutamate (R01214, EC 2.6.1.42). Catalysed by branched-chain amino acid aminotransferase: HRD69_04540.
2) 3-Methyl-2-oxobutanoic acid => 2-Dehydropantoate. 5,10-Methylenetetrahydrofolate + 3-Methyl-2-oxobutanoic acid + H2O <=> Tetrahydrofolate + 2-Dehydropantoate (R01226, EC 2.1.2.11). Catalysed by 3-methyl-2-oxobutanoate hydroxymethyltransferase: panB (HRD69_09370).
3) 2-Dehydropantoate => (R)-Pantoate. (R)-Pantoate + NADP+ <=> 2-Dehydropantoate + NADPH + H+ (R02472, EC 1.1.1.169). Catalysed by 2-dehydropantoate 2-reductase: panE (HRD69_10560).
4) New starting compound: L-Aspartate => beta-Alanine. L-Aspartate <=> beta-Alanine + CO2 (R00489, EC 4.1.1.11). Catalysed by aspartate 1-decarboxylase: panD (HRD69_09345).
5) (R)-Pantoate + beta-Alanine => Pantothenate. ATP + (R)-Pantoate + beta-Alanine <=> AMP + Diphosphate + Pantothenate (R02473, EC 6.3.2.1). Catalysed by pantoate--beta-alanine ligase: panC (HRD69_09365).

## Coenzyme A biosynthesis, pantothenate => CoA (module M00120, complete in this genome)
1) Pantothenate => D-4'-Phosphopantothenate. ATP + Pantothenate <=> ADP + D-4'-Phosphopantothenate (R03018, EC 2.7.1.33). Catalysed by type I pantothenate kinase: coaA (HRD69_03775).
2) D-4'-Phosphopantothenate => (R)-4'-Phosphopantothenoyl-L-cysteine. CTP + D-4'-Phosphopantothenate + L-Cysteine <=> CMP + Diphosphate + (R)-4'-Phosphopantothenoyl-L-cysteine (R04231, EC 6.3.2.5). Catalysed by phosphopantothenoylcysteine decarboxylase / phosphopantothenate---cysteine ligase: coaBC (HRD69_05005).
3) (R)-4'-Phosphopantothenoyl-L-cysteine => Pantetheine 4'-phosphate. (R)-4'-Phosphopantothenoyl-L-cysteine <=> Pantetheine 4'-phosphate + CO2 (R03269, EC 4.1.1.36). Catalysed by phosphopantothenoylcysteine decarboxylase / phosphopantothenate---cysteine ligase: coaBC.
4) Pantetheine 4'-phosphate => Dephospho-CoA. ATP + Pantetheine 4'-phosphate <=> Diphosphate + Dephospho-CoA (R03035, EC 2.7.7.3). Catalysed by pantetheine-phosphate adenylyltransferase: coaD (HRD69_04980).
5) Dephospho-CoA => CoA. ATP + Dephospho-CoA <=> ADP + CoA (R00130, EC 2.7.1.24). Catalysed by dephospho-CoA kinase: coaE (HRD69_09160).

## Biotin biosynthesis, pimeloyl-ACP/CoA => biotin (module M00123, complete in this genome)
1) Pimeloyl-[acyl-carrier protein] => 8-Amino-7-oxononanoate. Pimeloyl-[acyl-carrier protein] + L-Alanine <=> 8-Amino-7-oxononanoate + Acyl-carrier protein + CO2 (R10124, EC 2.3.1.47). Catalysed by 8-amino-7-oxononanoate synthase: bioF (HRD69_12340).
2) New starting compound: Pimeloyl-CoA => 8-Amino-7-oxononanoate. Pimeloyl-CoA + L-Alanine <=> 8-Amino-7-oxononanoate + CoA + CO2 (R03210, EC 2.3.1.47). Catalysed by 8-amino-7-oxononanoate synthase: bioF.
3) 8-Amino-7-oxononanoate => 7,8-Diaminononanoate. S-Adenosyl-L-methionine + 8-Amino-7-oxononanoate <=> S-Adenosyl-4-methylthio-2-oxobutanoate + 7,8-Diaminononanoate (R03231, EC 2.6.1.62). Catalysed by adenosylmethionine---8-amino-7-oxononanoate aminotransferase: bioA (HRD69_12330).
4) 7,8-Diaminononanoate => Dethiobiotin. ATP + 7,8-Diaminononanoate + CO2 <=> ADP + Orthophosphate + Dethiobiotin (R03182, EC 6.3.3.3). Catalysed by dethiobiotin synthetase: bioD (HRD69_12350), bioD (HRD69_15620).
5) Dethiobiotin => Biotin. Dethiobiotin + Sulfur donor + 2 S-Adenosyl-L-methionine + 2 e- + 2 H+ <=> Biotin + 2 L-Methionine + 2 5'-Deoxyadenosine (R01078, EC 2.8.1.6). Catalysed by biotin synthase: bioB (HRD69_12335).

## Molybdenum cofactor biosynthesis, GTP => molybdenum cofactor (module M00880, complete in this genome)
1) GTP => (8S)-3',8-Cyclo-7,8-dihydroguanosine 5'-triphosphate. GTP + S-Adenosyl-L-methionine + Reduced acceptor <=> (8S)-3',8-Cyclo-7,8-dihydroguanosine 5'-triphosphate + 5'-Deoxyadenosine + L-Methionine + Acceptor (R09394, EC 4.1.99.22). Catalysed by GTP 3',8-cyclase: moaA (HRD69_12375).
2) (8S)-3',8-Cyclo-7,8-dihydroguanosine 5'-triphosphate => Precursor Z. (8S)-3',8-Cyclo-7,8-dihydroguanosine 5'-triphosphate + H2O <=> Precursor Z + Diphosphate (R11372, EC 4.6.1.17). Catalysed by cyclic pyranopterin monophosphate synthase: moaC (HRD69_12380).
3) Precursor Z => Molybdopterin. Precursor Z + 2 Thiocarboxy-[sulfur-carrier protein] <=> Molybdopterin + 2 Sulfur-carrier protein (R09395, EC 2.8.1.12). Catalysed by molybdopterin synthase catalytic subunit: moaE (HRD69_12390).
4) Molybdopterin => Adenylated molybdopterin. ATP + Molybdopterin <=> Diphosphate + Adenylated molybdopterin (R09726, EC 2.7.7.75). Catalysed by molybdopterin adenylyltransferase: mog (HRD69_08770).
5) Adenylated molybdopterin => Molybdoenzyme molybdenum cofactor. Adenylated molybdopterin + Molybdate <=> Molybdoenzyme molybdenum cofactor + AMP + H2O (R09735, EC 2.10.1.1). Catalysed by molybdopterin molybdotransferase: moeA (HRD69_12695).

## Adenine ribonucleotide biosynthesis, IMP => ADP,ATP (module M00049, complete in this genome)
1) IMP => N6-(1,2-Dicarboxyethyl)-AMP. GTP + IMP + L-Aspartate <=> GDP + Orthophosphate + N6-(1,2-Dicarboxyethyl)-AMP (R01135, EC 6.3.4.4). Catalysed by adenylosuccinate synthase: HRD69_07780.
2) N6-(1,2-Dicarboxyethyl)-AMP => AMP. N6-(1,2-Dicarboxyethyl)-AMP <=> Fumarate + AMP (R01083, EC 4.3.2.2). Catalysed by adenylosuccinate lyase: purB (HRD69_17160).
3) AMP => ADP. ATP + AMP <=> 2 ADP (R00127, EC 2.7.4.3). Catalysed by adenylate kinase: adk (HRD69_10840).
4) ADP => ATP. ATP + NDP <=> ADP + Nucleoside triphosphate (R00331, EC 2.7.4.6). Catalysed by nucleoside-diphosphate kinase: ndk.

## C1-unit interconversion, prokaryotes (module M00140, complete in this genome)
1) Tetrahydrofolate => 5,10-Methylenetetrahydrofolate. 5,10-Methylenetetrahydrofolate + Glycine + H2O <=> Tetrahydrofolate + L-Serine (R00945, EC 2.1.2.1). Catalysed by glycine hydroxymethyltransferase: HRD69_20020.
2) 5,10-Methylenetetrahydrofolate <=> 5,10-Methenyltetrahydrofolate. 5,10-Methylenetetrahydrofolate + NADP+ <=> 5,10-Methenyltetrahydrofolate + NADPH (R01220, EC 1.5.1.5). Catalysed by methylenetetrahydrofolate dehydrogenase (NADP+) / methenyltetrahydrofolate cyclohydrolase: folD (HRD69_11140).
3) 5,10-Methenyltetrahydrofolate <=> 10-Formyltetrahydrofolate. 5,10-Methenyltetrahydrofolate + H2O <=> 10-Formyltetrahydrofolate + H+ (R01655, EC 3.5.4.9). Catalysed by methylenetetrahydrofolate dehydrogenase (NADP+) / methenyltetrahydrofolate cyclohydrolase: folD.
4) 10-Formyltetrahydrofolate => Tetrahydrofolate. Tetrahydrofolate + Formate + ATP <=> ADP + Orthophosphate + 10-Formyltetrahydrofolate (R00943, EC 6.3.4.3). Catalysed by formate--tetrahydrofolate ligase: HRD69_15490.

## Lipoic acid biosynthesis, plants and bacteria, octanoyl-ACP => dihydrolipoyl-E2/H (module M00881, complete in this genome)
1) Octanoyl-[acp] => [Lipoyl-carrier protein E2]-N6-octanoyl-L-lysine. Octanoyl-[acp] + Lipoyl-carrier protein E2 <=> [Lipoyl-carrier protein E2]-N6-octanoyl-L-lysine + Acyl-carrier protein (R12427, EC 2.3.1.181). Catalysed by lipoyl(octanoyl) transferase: lipB (HRD69_11240).
2) [Lipoyl-carrier protein E2]-N6-octanoyl-L-lysine => Enzyme N6-(dihydrolipoyl)lysine. [Lipoyl-carrier protein E2]-N6-octanoyl-L-lysine + [Fe-S] cluster scaffold protein carrying a [4Fe-4S]2+ cluster + 2 S-Adenosyl-L-methionine + 2 Reduced [2Fe-2S] ferredoxin + 8 H+ <=> Enzyme N6-(dihydrolipoyl)lysine + [Fe-S] cluster scaffold protein + 2 Hydrogen sulfide + 4 Fe2+ + 2 L-Methionine + 2 5'-Deoxyadenosine + 2 Oxidized [2Fe-2S] ferredoxin (R12423, EC 2.8.1.8). Catalysed by lipoyl synthase: lipA (HRD69_11235).
3) From the substrate of step 1: Octanoyl-[acp] => [Glycine cleavage system H]-N6-octanoyl-L-lysine. Octanoyl-[acp] + Glycine cleavage system H <=> [Glycine cleavage system H]-N6-octanoyl-L-lysine + Acyl-carrier protein (R12428, EC 2.3.1.181). Catalysed by lipoyl(octanoyl) transferase: lipB.
4) [Glycine cleavage system H]-N6-octanoyl-L-lysine => Dihydrolipoylprotein. [Glycine cleavage system H]-N6-octanoyl-L-lysine + [Fe-S] cluster scaffold protein carrying a [4Fe-4S]2+ cluster + 2 S-Adenosyl-L-methionine + 2 Reduced [2Fe-2S] ferredoxin + 8 H+ <=> Dihydrolipoylprotein + [Fe-S] cluster scaffold protein + 2 Hydrogen sulfide + 4 Fe2+ + 2 L-Methionine + 2 5'-Deoxyadenosine + 2 Oxidized [2Fe-2S] ferredoxin (R12424, EC 2.8.1.8). Catalysed by lipoyl synthase: lipA.

## Glutathione biosynthesis, glutamate => glutathione (module M00118, complete in this genome)
1) L-Glutamate => gamma-L-Glutamyl-L-cysteine. ATP + L-Glutamate + L-Cysteine <=> ADP + Orthophosphate + gamma-L-Glutamyl-L-cysteine (R00894, EC 6.3.2.2). Catalysed by glutamate---cysteine ligase: gshA (HRD69_10015).
2) gamma-L-Glutamyl-L-cysteine => Glutathione. ATP + gamma-L-Glutamyl-L-cysteine + Glycine <=> ADP + Orthophosphate + Glutathione (R00497, EC 6.3.2.3). Catalysed by glutathione synthase: gshB (HRD69_00960).

## Cobalamin biosynthesis, anaerobic, uroporphyrinogen III => sirohydrochlorin => cobyrinate a,c-diamide (module M00924, partly present)
1) Uroporphyrinogen III => Precorrin 2. Reaction R03194 (cobA, hemX), as in step 6 of module M00846.
2) Precorrin 2 => Sirohydrochlorin. Reaction R03947 (cobA), as in step 7 of module M00846.
3) Sirohydrochlorin => Cobalt-sirohydrochlorin. Sirohydrochlorin + Cobalt ion <=> Cobalt-sirohydrochlorin + 2 H+ (R05807, EC 4.99.1.3). Catalysed by sirohydrochlorin cobaltochelatase: HRD69_13230.
4) Cobalt-sirohydrochlorin => Cobalt-factor III. Cobalt-sirohydrochlorin + S-Adenosyl-L-methionine <=> Cobalt-factor III + S-Adenosyl-L-homocysteine (R05808, EC 2.1.1.151). Catalysed by precorrin-2/cobalt-factor-2 C20-methyltransferase: HRD69_13235.
5) Cobalt-factor III => Cobalt-precorrin 4. S-Adenosyl-L-methionine + Cobalt-factor III + Reduced acceptor <=> S-Adenosyl-L-homocysteine + Cobalt-precorrin 4 + Acceptor (R11580, EC 2.1.1.272). Catalysed by precorrin-3B C17-methyltransferase / cobalt-factor III methyltransferase: HRD69_13220.
6) Cobalt-precorrin 4 => Cobalt-precorrin 5A. Cobalt-precorrin 4 + S-Adenosyl-L-methionine <=> Cobalt-precorrin 5A + S-Adenosyl-L-homocysteine (R05810, EC 2.1.1.271). Catalysed by precorrin-4/cobalt-precorrin-4 C11-methyltransferase: HRD69_13210.
7) Cobalt-precorrin 5A => Cobalt-precorrin 5B. Cobalt-precorrin 5A + H2O <=> Cobalt-precorrin 5B + Acetaldehyde (R07772, EC 3.7.1.12). Catalysed by cobalt-precorrin 5A hydrolase: cbiG (HRD69_13215).
8) Cobalt-precorrin 5B => Cobalt-precorrin 6. Cobalt-precorrin 5B + S-Adenosyl-L-methionine <=> Cobalt-precorrin 6 + S-Adenosyl-L-homocysteine (R07773, EC 2.1.1.195). Catalysed by cobalt-precorrin-5B (C1)-methyltransferase: HRD69_13195.
9) Cobalt-precorrin 6 => Cobalt-dihydro-precorrin 6. Cobalt-precorrin 6 + NADH + H+ <=> Cobalt-dihydro-precorrin 6 + NAD+ (R05812, EC 1.3.1.106). Catalysed by precorrin-6A/cobalt-precorrin-6A reductase: HRD69_13225.
10) Cobalt-dihydro-precorrin 6 => Cobalt-precorrin 7. Cobalt-dihydro-precorrin 6 + S-Adenosyl-L-methionine <=> Cobalt-precorrin 7 + S-Adenosyl-L-homocysteine + CO2 (R07774, EC 2.1.1.196). Catalysed by cobalt-precorrin-6B (C15)-methyltransferase: HRD69_13205.
11) Cobalt-precorrin 7 => Cobalt-precorrin 8. Cobalt-precorrin 7 + S-Adenosyl-L-methionine <=> Cobalt-precorrin 8 + S-Adenosyl-L-homocysteine (R07775, EC 2.1.1.289). Catalysed by cobalt-precorrin-7 (C5)-methyltransferase: HRD69_13200.
12) Cobalt-precorrin 8 <=> Cobyrinate (R05814, EC 5.4.99.60). Catalysed by precorrin-8X/cobalt-precorrin-8 methylmutase: HRD69_13190.
13) Cobyrinate => Cob(II)yrinate a,c diamide. Cobyrinate + 2 L-Glutamine + 2 ATP + 2 H2O <=> Cob(II)yrinate a,c diamide + 2 L-Glutamate + 2 ADP + 2 Orthophosphate (R05815, EC 6.3.5.11). Catalysed by cobyrinic acid a,c-diamide synthase: HRD69_13180.

## Pimeloyl-ACP biosynthesis, BioC-BioH pathway, malonyl-ACP => pimeloyl-ACP (module M00572, partly present)
1) Malonyl-[acyl-carrier protein] => Malonyl-[acp] methyl ester. S-Adenosyl-L-methionine + Malonyl-[acyl-carrier protein] <=> S-Adenosyl-L-homocysteine + Malonyl-[acp] methyl ester (R09543, EC 2.1.1.197). Catalysed by malonyl-CoA O-methyltransferase: bioC (HRD69_12345).
2) Malonyl-[acp] methyl ester => 3-Ketoglutaryl-[acp] methyl ester. Malonyl-[acp] methyl ester + Malonyl-[acyl-carrier protein] <=> 3-Ketoglutaryl-[acp] methyl ester + CO2 + Acyl-carrier protein (R10115, EC 2.3.1.179, 2.3.1.41). Catalysed by 3-oxoacyl-[acyl-carrier-protein] synthase I: fabB (HRD69_12160); 3-oxoacyl-[acyl-carrier-protein] synthase II: HRD69_09745, fabF (HRD69_17330), fabF (HRD69_17820).
3) 3-Ketoglutaryl-[acp] methyl ester => 3-Hydroxyglutaryl-[acp] methyl ester. 3-Ketoglutaryl-[acp] methyl ester + NADPH + H+ <=> 3-Hydroxyglutaryl-[acp] methyl ester + NADP+ (R10116, EC 1.1.1.100). Catalysed by 3-oxoacyl-[acyl-carrier protein] reductase: HRD69_09760, HRD69_15820, fabG (HRD69_17340).
4) 3-Hydroxyglutaryl-[acp] methyl ester => Enoylglutaryl-[acp] methyl ester. 3-Hydroxyglutaryl-[acp] methyl ester <=> Enoylglutaryl-[acp] methyl ester + H2O (R10117, EC 4.2.1.59). Catalysed by 3-hydroxyacyl-[acyl-carrier-protein] dehydratase: fabZ (HRD69_00350).
5) Enoylglutaryl-[acp] methyl ester => Glutaryl-[acp] methyl ester. Reaction R10118. No gene is listed for this step.
6) Glutaryl-[acp] methyl ester => 3-Ketopimeloyl-[acp] methyl ester. Glutaryl-[acp] methyl ester + Malonyl-[acyl-carrier protein] <=> 3-Ketopimeloyl-[acp] methyl ester + CO2 + Acyl-carrier protein (R10119, EC 2.3.1.179, 2.3.1.41). Catalysed by 3-oxoacyl-[acyl-carrier-protein] synthase I: fabB; 3-oxoacyl-[acyl-carrier-protein] synthase II: HRD69_09745, fabF.
7) 3-Ketopimeloyl-[acp] methyl ester => 3-Hydroxypimeloyl-[acp] methyl ester. 3-Ketopimeloyl-[acp] methyl ester + NADPH + H+ <=> 3-Hydroxypimeloyl-[acp] methyl ester + NADP+ (R10120, EC 1.1.1.100). Catalysed by 3-oxoacyl-[acyl-carrier protein] reductase: HRD69_09760, HRD69_15820, fabG.
8) 3-Hydroxypimeloyl-[acp] methyl ester => Enoylpimeloyl-[acp] methyl ester. 3-Hydroxypimeloyl-[acp] methyl ester <=> Enoylpimeloyl-[acp] methyl ester + H2O (R10121, EC 4.2.1.59). Catalysed by 3-hydroxyacyl-[acyl-carrier-protein] dehydratase: fabZ.
9) Enoylpimeloyl-[acp] methyl ester => Pimeloyl-[acyl-carrier protein] methyl ester. Reaction R10122. No gene is listed for this step.
10) Pimeloyl-[acyl-carrier protein] methyl ester => Pimeloyl-[acyl-carrier protein]. Pimeloyl-[acyl-carrier protein] methyl ester + H2O <=> Pimeloyl-[acyl-carrier protein] + Methanol (R09725, EC 3.1.1.85). Catalysed by pimeloyl-[acyl-carrier protein] methyl ester esterase: bioH (HRD69_06485).

## Cobalamin biosynthesis, aerobic, uroporphyrinogen III => precorrin 2 => cobyrinate a,c-diamide (module M00925, partly present)
1) Uroporphyrinogen III => Precorrin 2. Reaction R03194 (cobA, hemX), as in step 6 of module M00846.
2) Precorrin 2 => Precorrin 3A. S-Adenosyl-L-methionine + Precorrin 2 <=> S-Adenosyl-L-homocysteine + Precorrin 3A + H+ (R03948, EC 2.1.1.130). Catalysed by precorrin-2/cobalt-factor-2 C20-methyltransferase: HRD69_13235.
3) Precorrin 3A => Precorrin 3B. Reaction R05217. No gene is listed for this step.
4) Precorrin 3B => Precorrin 4. S-Adenosyl-L-methionine + Precorrin 3B <=> S-Adenosyl-L-homocysteine + Precorrin 4 (R05180, EC 2.1.1.131). Catalysed by precorrin-3B C17-methyltransferase / cobalt-factor III methyltransferase: HRD69_13220.
5) Precorrin 4 => Precorrin 5. S-Adenosyl-L-methionine + Precorrin 4 <=> S-Adenosyl-L-homocysteine + Precorrin 5 (R05181, EC 2.1.1.133). Catalysed by precorrin-4/cobalt-precorrin-4 C11-methyltransferase: HRD69_13210.
6) Precorrin 5 => Precorrin 6X. Reaction R05219. No gene is listed for this step.
7) Precorrin 6X => Precorrin 6Y. Precorrin 6Y + NADP+ <=> Precorrin 6X + NADPH + H+ (R05150, EC 1.3.1.54). Catalysed by precorrin-6A/cobalt-precorrin-6A reductase: HRD69_13225.
8) Precorrin 6Y => Precorrin 8X. Reaction R05149. No gene is listed for this step.
9) Precorrin 8X <=> Hydrogenobyrinate (R05177, EC 5.4.99.61). Catalysed by precorrin-8X/cobalt-precorrin-8 methylmutase: HRD69_13190.
10) Hydrogenobyrinate => Hydrogenobyrinate a,c diamide. Hydrogenobyrinate + 2 L-Glutamine + 2 ATP + 2 H2O <=> Hydrogenobyrinate a,c diamide + 2 Orthophosphate + 2 L-Glutamate + 2 ADP (R05224, EC 6.3.5.9). Catalysed by cobyrinic acid a,c-diamide synthase: HRD69_13180.
11) Hydrogenobyrinate a,c diamide => Cob(II)yrinate a,c diamide. Reaction R05227. No gene is listed for this step.

## Further reactions
- Coproporphyrin III => Fe-coproporphyrin III. Fe-coproporphyrin III + 2 H+ <=> Coproporphyrin III + Fe2+ (R11329, EC 4.99.1.9). Catalysed by protoporphyrin/coproporphyrin ferrochelatase: hemH.
- D-Fructose 6-phosphate => D-Mannose 6-phosphate. D-Mannose 6-phosphate <=> D-Fructose 6-phosphate (R00772, EC 5.3.1.8). Catalysed by mannose-6-phosphate isomerase: manA (HRD69_15585).
- D-Glucose 1-phosphate => UDP-glucose. UTP + D-Glucose 1-phosphate <=> Diphosphate + UDP-glucose (R00289, EC 2.7.7.9). Catalysed by UTP--glucose-1-phosphate uridylyltransferase: galU (HRD69_12930), galU (HRD69_12935).
- UDP-glucose => UDP-glucuronate. UDP-glucose + H2O + 2 NAD+ <=> UDP-glucuronate + 2 NADH + 2 H+ (R00286, EC 1.1.1.22). Catalysed by UDPglucose 6-dehydrogenase: HRD69_15030.
- Thiamin monophosphate => Thiamine. Thiamin monophosphate + H2O <=> Thiamine + Orthophosphate (R02135, EC 3.1.3.1). Catalysed by alkaline phosphatase: phoA.
- 8-Amino-7-(carboxyamino)nonanoate => Dethiobiotin. 8-Amino-7-(carboxyamino)nonanoate + ATP <=> Dethiobiotin + ADP + Orthophosphate (R12934, EC 6.3.3.3). Catalysed by dethiobiotin synthetase: bioD.
- Chorismate => 4-Amino-4-deoxychorismate. Chorismate + L-Glutamine <=> 4-Amino-4-deoxychorismate + L-Glutamate (R01716, EC 2.6.1.85). Catalysed by para-aminobenzoate synthetase component II: HRD69_06690; para-aminobenzoate synthetase component I: pabB (HRD69_14400).
- 4-Amino-4-deoxychorismate => 4-Aminobenzoate. 4-Amino-4-deoxychorismate <=> 4-Aminobenzoate + Pyruvate (R05553, EC 4.1.3.38). Catalysed by 4-amino-4-deoxychorismate lyase: pabC (HRD69_17325).
- Phylloquinone => Phylloquinol. Phylloquinone + NADH + H+ <=> Phylloquinol + NAD+ (R03816, EC 1.6.5.2). Catalysed by NAD(P)H dehydrogenase (quinone): wrbA (HRD69_13885); NAD(P)H dehydrogenase (quinone): HRD69_14225.
- Heme => Heme O. Heme + H2O + trans,trans-Farnesyl diphosphate <=> Heme O + Diphosphate (R07411, EC 2.5.1.141). Catalysed by heme o synthase: cyoE (HRD69_10575).
- GTP => 7,8-Dihydroneopterin 3'-triphosphate. GTP + H2O <=> 7,8-Dihydroneopterin 3'-triphosphate + Formate (R00424, EC 3.5.4.16). Catalysed by GTP cyclohydrolase IA: folE.
- 7,8-Dihydroneopterin 3'-triphosphate => 6-Pyruvoyltetrahydropterin. 7,8-Dihydroneopterin 3'-triphosphate <=> 6-Pyruvoyltetrahydropterin + Triphosphate (R04286, EC 4.2.3.12). Catalysed by 6-pyruvoyltetrahydropterin/6-carboxytetrahydropterin synthase: queD (HRD69_09520).
- 4-Methyl-5-(2-phosphooxyethyl)thiazole + 4-Amino-5-hydroxymethyl-2-methylpyrimidine diphosphate => Thiamin monophosphate. 4-Amino-5-hydroxymethyl-2-methylpyrimidine diphosphate + 4-Methyl-5-(2-phosphooxyethyl)thiazole <=> Diphosphate + Thiamin monophosphate (R03223, EC 2.5.1.3). Catalysed by thiamine-phosphate pyrophosphorylase: thiE.
- Menaquinone => Menaquinol. Menaquinone + H+ + NADH <=> Menaquinol + NAD+ (R02964, EC 1.6.5.2). Catalysed by NAD(P)H dehydrogenase (quinone): wrbA; NAD(P)H dehydrogenase (quinone): HRD69_14225.
- NAD+ => NADP+. ATP + NAD+ <=> ADP + NADP+ (R00104, EC 2.7.1.23). Catalysed by NAD+ kinase: nadK (HRD69_20230).
- Dihydrofolate <=> Folate. Dihydrofolate + NAD+ <=> Folate + NADH + H+ (R02235, EC 1.5.1.3). Catalysed by dihydrofolate reductase: folA.
- Folate => Tetrahydrofolate. Tetrahydrofolate + 2 NAD+ <=> Folate + 2 NADH + 2 H+ (R00937, EC 1.5.1.3). Catalysed by dihydrofolate reductase: folA.
- Tetrahydrofolate <=> THF-L-glutamate. ATP + Tetrahydrofolate + L-Glutamate <=> ADP + Orthophosphate + THF-L-glutamate (R00942, EC 6.3.2.17). Catalysed by dihydrofolate synthase / folylpolyglutamate synthase: folC.
- Folate => Tetrahydrofolate. Tetrahydrofolate + 2 NADP+ <=> Folate + 2 NADPH + 2 H+ (R00940, EC 1.5.1.3). Catalysed by dihydrofolate reductase: folA.
- Dihydrofolate <=> Folate. Dihydrofolate + NADP+ <=> Folate + NADPH + H+ (R02236, EC 1.5.1.3). Catalysed by dihydrofolate reductase: folA.
- 4-Amino-5-hydroxymethyl-2-methylpyrimidine => 4-Amino-2-methyl-5-(phosphooxymethyl)pyrimidine. ATP + 4-Amino-5-hydroxymethyl-2-methylpyrimidine <=> ADP + 4-Amino-2-methyl-5-(phosphooxymethyl)pyrimidine (R03471, EC 2.7.1.49). Catalysed by hydroxymethylpyrimidine/phosphomethylpyrimidine kinase: thiD.
- Enzyme N6-(dihydrolipoyl)lysine <=> Enzyme N6-(lipoyl)lysine. Enzyme N6-(dihydrolipoyl)lysine + NAD+ <=> Enzyme N6-(lipoyl)lysine + NADH + H+ (R07618, EC 1.8.1.4). Catalysed by dihydrolipoyl dehydrogenase: HRD69_04670, lpdA (HRD69_09225).
- Pyridoxal <=> Pyridoxal phosphate. ATP + Pyridoxal <=> ADP + Pyridoxal phosphate (R00174, EC 2.7.1.35). Catalysed by pyridoxine kinase: pdxY (HRD69_16140).
- L-Methionine => S-Adenosyl-L-methionine. Orthophosphate + Diphosphate + S-Adenosyl-L-methionine <=> ATP + L-Methionine + H2O (R00177, EC 2.5.1.6). Catalysed by S-adenosylmethionine synthetase: metK (HRD69_00925).
- Nicotinamide => Nicotinate. Nicotinamide + H2O <=> Nicotinate + Ammonia (R01268, EC 3.5.1.19). Catalysed by nicotinamidase/pyrazinamidase: pncA (HRD69_14945).
- Nicotinate => Nicotinate D-ribonucleotide. Nicotinate D-ribonucleotide + Diphosphate + ADP + Orthophosphate <=> Nicotinate + 5-Phospho-alpha-D-ribose 1-diphosphate + ATP + H2O + H+ (R01724, EC 6.3.4.21). Catalysed by nicotinate phosphoribosyltransferase: pncB (HRD69_17875).
- Cob(I)alamin => Cobamide coenzyme. ATP + Cob(I)alamin <=> Triphosphate + Cobamide coenzyme (R01492, EC 2.5.1.17). Catalysed by cob(I)alamin adenosyltransferase: cobO.
- Pyridoxine <=> Pyridoxine phosphate. ATP + Pyridoxine <=> ADP + Pyridoxine phosphate (R01909, EC 2.7.1.35). Catalysed by pyridoxine kinase: pdxY.
- L-Cysteine => [Enzyme]-S-sulfanylcysteine. [Enzyme]-cysteine + L-Cysteine <=> [Enzyme]-S-sulfanylcysteine + L-Alanine (R07460, EC 2.8.1.7). Catalysed by cysteine desulfurase: HRD69_19980.
- Octanoic acid => [Lipoyl-carrier protein E2]-N6-octanoyl-L-lysine. ATP + Octanoic acid + Lipoyl-carrier protein E2 <=> [Lipoyl-carrier protein E2]-N6-octanoyl-L-lysine + AMP + Diphosphate (R12429, EC 6.3.1.20). Catalysed by lipoate---protein ligase: HRD69_16380.
- 7,8-Dihydrobiopterin => Tetrahydrobiopterin. Tetrahydrobiopterin + NADP+ <=> 7,8-Dihydrobiopterin + NADPH + H+ (R11765, EC 1.5.1.3). Catalysed by dihydrofolate reductase: folA.
- THF-polyglutamate <=> THF-polyglutamate. ATP + THF-polyglutamate(n) + L-Glutamate <=> ADP + Orthophosphate + THF-polyglutamate(n+1) (R04241, EC 6.3.2.17). Catalysed by dihydrofolate synthase / folylpolyglutamate synthase: folC.

## Other genes on the map
- HRD69_08115: SCP2 domain-containing protein [K24843]

## Modules complete in this genome
- Riboflavin biosynthesis, plants and bacteria, GTP => riboflavin/FMN/FAD (M00125)
- Tetrahydrofolate biosynthesis, GTP => THF (M00126)
- Thiamine biosynthesis, prokaryotes, AIR (+ DXP/tyrosine) => TMP/TPP (M00127)
- Adenine ribonucleotide biosynthesis, IMP => ADP,ATP (M00049)
- De novo pyrimidine biosynthesis, glutamine (+ PRPP) => UMP (M00051)
- Pyrimidine ribonucleotide biosynthesis, UMP => UDP/UTP,CDP/CTP (M00052)
- C1-unit interconversion, prokaryotes (M00140)
- NAD biosynthesis, aspartate => quinolinate => NAD (M00115)
- Menaquinone biosynthesis, chorismate (+ polyprenyl-PP) => menaquinol (M00116)
- Ubiquinone biosynthesis, prokaryotes, chorismate (+ polyprenyl-PP) => ubiquinol (M00117)
- Glutathione biosynthesis, glutamate => glutathione (M00118)
- Pantothenate biosynthesis, valine/L-aspartate => pantothenate (M00119)
- Coenzyme A biosynthesis, pantothenate => CoA (M00120)
- Heme biosynthesis, plants and bacteria, glutamate => heme (M00121)
- Cobalamin biosynthesis, cobyrinate a,c-diamide => cobalamin (M00122)
- Biotin biosynthesis, pimeloyl-ACP/CoA => biotin (M00123)
- Pyridoxal phosphate biosynthesis, erythrose-4P => pyridoxal-P (M00124)
- Siroheme biosynthesis, glutamyl-tRNA => siroheme (M00846)
- Lipoic acid biosynthesis, plants and bacteria, octanoyl-ACP => dihydrolipoyl-E2/H (M00881)
- Molybdenum cofactor biosynthesis, GTP => molybdenum cofactor (M00880)
- Ubiquinone biosynthesis, O2-independent, prokaryotes, chorismate (+ polyprenyl-PP) => ubiquinol (M00989)
